purine metabolism (elixir2026-project22/automatic_layout_following_our_rules), a genome-scale metabolic model of an organism or community that the file does not name: subsystems with one or two reactions (part 1 of 3) (continued)
- H2O + ATP <-> phosphate + ADP in the default. BR22769 (EC 2.4.2.12, 2.4.99.26, 2.7.4.3, 3.1.11.5, 3.1.15.1, 3.1.3.1, 3.1.3.10, 3.1.3.2, 3.1.3.25, 3.1.3.26, 3.1.3.41, 3.1.3.48, 3.1.3.49, 3.1.3.5, 3.1.3.8, 3.1.4.12, 3.1.4.16, 3.1.4.37, 3.4.21.53, 3.4.24.56, 3.4.25.2, 3.6.1.1, 3.6.1.10, 3.6.1.15, 3.6.1.25, 3.6.1.28, 3.6.1.42, 3.6.1.45, 3.6.1.5, 3.6.1.6, 3.6.1.9, 3.6.4.10, 3.6.4.6, 3.6.4.7, 3.6.5.3, 3.6.5.4, 3.6.5.5, 3.6.5.6, 5.6.1.1, 5.6.1.10, 5.6.1.5, 5.6.2.2, 5.6.2.3, 5.6.2.4, 5.6.2.5, 5.6.2.6, 5.6.2.7, 6.3.2.6, 7.1.2.1, 7.1.2.2, 7.2.2.1, 7.2.2.10, 7.2.2.13, 7.2.2.6, 7.3.2.7, 7.4.2.10, 7.4.2.3, 7.4.2.4, 7.4.2.5, 7.4.2.8, 7.5.2.1, 7.6.2.1, 7.6.2.2, 7.6.2.9), no gene assigned.
- H2O + AMP <-> phosphate + adenosine in the default. BS399878 (EC 3.1.3.1, 3.1.3.10, 3.1.3.102, 3.1.3.104, 3.1.3.2, 3.1.3.26, 3.1.3.5, 3.1.3.6, 3.1.3.8, 3.1.3.89, 3.1.3.99, 3.6.1.11, 3.6.1.22, 3.6.1.45, 3.6.1.5, 3.6.1.9, 5.6.1.7), no gene assigned.

EC 3.6.1.5 apyrase
- H2O + ATP <-> phosphate + ADP in the default. BR22769 (EC 2.4.2.12, 2.4.99.26, 2.7.4.3, 3.1.11.5, 3.1.15.1, 3.1.3.1, 3.1.3.10, 3.1.3.2, 3.1.3.25, 3.1.3.26, 3.1.3.41, 3.1.3.48, 3.1.3.49, 3.1.3.5, 3.1.3.8, 3.1.4.12, 3.1.4.16, 3.1.4.37, 3.4.21.53, 3.4.24.56, 3.4.25.2, 3.6.1.1, 3.6.1.10, 3.6.1.15, 3.6.1.25, 3.6.1.28, 3.6.1.42, 3.6.1.45, 3.6.1.5, 3.6.1.6, 3.6.1.9, 3.6.4.10, 3.6.4.6, 3.6.4.7, 3.6.5.3, 3.6.5.4, 3.6.5.5, 3.6.5.6, 5.6.1.1, 5.6.1.10, 5.6.1.5, 5.6.2.2, 5.6.2.3, 5.6.2.4, 5.6.2.5, 5.6.2.6, 5.6.2.7, 6.3.2.6, 7.1.2.1, 7.1.2.2, 7.2.2.1, 7.2.2.10, 7.2.2.13, 7.2.2.6, 7.3.2.7, 7.4.2.10, 7.4.2.3, 7.4.2.4, 7.4.2.5, 7.4.2.8, 7.5.2.1, 7.6.2.1, 7.6.2.2, 7.6.2.9), no gene assigned.
- H2O + AMP <-> phosphate + adenosine in the default. BS399878 (EC 3.1.3.1, 3.1.3.10, 3.1.3.102, 3.1.3.104, 3.1.3.2, 3.1.3.26, 3.1.3.5, 3.1.3.6, 3.1.3.8, 3.1.3.89, 3.1.3.99, 3.6.1.11, 3.6.1.22, 3.6.1.45, 3.6.1.5, 3.6.1.9, 5.6.1.7), no gene assigned.

EC 3.6.1.6 nucleoside diphosphate phosphatase
- H2O + ATP <-> phosphate + ADP in the default. BR22769 (EC 2.4.2.12, 2.4.99.26, 2.7.4.3, 3.1.11.5, 3.1.15.1, 3.1.3.1, 3.1.3.10, 3.1.3.2, 3.1.3.25, 3.1.3.26, 3.1.3.41, 3.1.3.48, 3.1.3.49, 3.1.3.5, 3.1.3.8, 3.1.4.12, 3.1.4.16, 3.1.4.37, 3.4.21.53, 3.4.24.56, 3.4.25.2, 3.6.1.1, 3.6.1.10, 3.6.1.15, 3.6.1.25, 3.6.1.28, 3.6.1.42, 3.6.1.45, 3.6.1.5, 3.6.1.6, 3.6.1.9, 3.6.4.10, 3.6.4.6, 3.6.4.7, 3.6.5.3, 3.6.5.4, 3.6.5.5, 3.6.5.6, 5.6.1.1, 5.6.1.10, 5.6.1.5, 5.6.2.2, 5.6.2.3, 5.6.2.4, 5.6.2.5, 5.6.2.6, 5.6.2.7, 6.3.2.6, 7.1.2.1, 7.1.2.2, 7.2.2.1, 7.2.2.10, 7.2.2.13, 7.2.2.6, 7.3.2.7, 7.4.2.10, 7.4.2.3, 7.4.2.4, 7.4.2.5, 7.4.2.8, 7.5.2.1, 7.6.2.1, 7.6.2.2, 7.6.2.9), no gene assigned.

EC 3.6.1.B17 ATP-independent RNA helicase
- H2O + ATP <-> phosphate + ADP in the default. BR22769 (EC 2.4.2.12, 2.4.99.26, 2.7.4.3, 3.1.11.5, 3.1.15.1, 3.1.3.1, 3.1.3.10, 3.1.3.2, 3.1.3.25, 3.1.3.26, 3.1.3.41, 3.1.3.48, 3.1.3.49, 3.1.3.5, 3.1.3.8, 3.1.4.12, 3.1.4.16, 3.1.4.37, 3.4.21.53, 3.4.24.56, 3.4.25.2, 3.6.1.1, 3.6.1.10, 3.6.1.15, 3.6.1.25, 3.6.1.28, 3.6.1.42, 3.6.1.45, 3.6.1.5, 3.6.1.6, 3.6.1.9, 3.6.4.10, 3.6.4.6, 3.6.4.7, 3.6.5.3, 3.6.5.4, 3.6.5.5, 3.6.5.6, 5.6.1.1, 5.6.1.10, 5.6.1.5, 5.6.2.2, 5.6.2.3, 5.6.2.4, 5.6.2.5, 5.6.2.6, 5.6.2.7, 6.3.2.6, 7.1.2.1, 7.1.2.2, 7.2.2.1, 7.2.2.10, 7.2.2.13, 7.2.2.6, 7.3.2.7, 7.4.2.10, 7.4.2.3, 7.4.2.4, 7.4.2.5, 7.4.2.8, 7.5.2.1, 7.6.2.1, 7.6.2.2, 7.6.2.9), no gene assigned.

EC 3.6.4.10 non-chaperonin molecular chaperone ATPase
- H2O + ATP <-> phosphate + ADP in the default. BR22769 (EC 2.4.2.12, 2.4.99.26, 2.7.4.3, 3.1.11.5, 3.1.15.1, 3.1.3.1, 3.1.3.10, 3.1.3.2, 3.1.3.25, 3.1.3.26, 3.1.3.41, 3.1.3.48, 3.1.3.49, 3.1.3.5, 3.1.3.8, 3.1.4.12, 3.1.4.16, 3.1.4.37, 3.4.21.53, 3.4.24.56, 3.4.25.2, 3.6.1.1, 3.6.1.10, 3.6.1.15, 3.6.1.25, 3.6.1.28, 3.6.1.42, 3.6.1.45, 3.6.1.5, 3.6.1.6, 3.6.1.9, 3.6.4.10, 3.6.4.6, 3.6.4.7, 3.6.5.3, 3.6.5.4, 3.6.5.5, 3.6.5.6, 5.6.1.1, 5.6.1.10, 5.6.1.5, 5.6.2.2, 5.6.2.3, 5.6.2.4, 5.6.2.5, 5.6.2.6, 5.6.2.7, 6.3.2.6, 7.1.2.1, 7.1.2.2, 7.2.2.1, 7.2.2.10, 7.2.2.13, 7.2.2.6, 7.3.2.7, 7.4.2.10, 7.4.2.3, 7.4.2.4, 7.4.2.5, 7.4.2.8, 7.5.2.1, 7.6.2.1, 7.6.2.2, 7.6.2.9), no gene assigned.

EC 3.6.4.6 vesicle-fusing ATPase
- H2O + ATP <-> phosphate + ADP in the default. BR22769 (EC 2.4.2.12, 2.4.99.26, 2.7.4.3, 3.1.11.5, 3.1.15.1, 3.1.3.1, 3.1.3.10, 3.1.3.2, 3.1.3.25, 3.1.3.26, 3.1.3.41, 3.1.3.48, 3.1.3.49, 3.1.3.5, 3.1.3.8, 3.1.4.12, 3.1.4.16, 3.1.4.37, 3.4.21.53, 3.4.24.56, 3.4.25.2, 3.6.1.1, 3.6.1.10, 3.6.1.15, 3.6.1.25, 3.6.1.28, 3.6.1.42, 3.6.1.45, 3.6.1.5, 3.6.1.6, 3.6.1.9, 3.6.4.10, 3.6.4.6, 3.6.4.7, 3.6.5.3, 3.6.5.4, 3.6.5.5, 3.6.5.6, 5.6.1.1, 5.6.1.10, 5.6.1.5, 5.6.2.2, 5.6.2.3, 5.6.2.4, 5.6.2.5, 5.6.2.6, 5.6.2.7, 6.3.2.6, 7.1.2.1, 7.1.2.2, 7.2.2.1, 7.2.2.10, 7.2.2.13, 7.2.2.6, 7.3.2.7, 7.4.2.10, 7.4.2.3, 7.4.2.4, 7.4.2.5, 7.4.2.8, 7.5.2.1, 7.6.2.1, 7.6.2.2, 7.6.2.9), no gene assigned.

EC 3.6.4.7 peroxisome-assembly ATPase
- H2O + ATP <-> phosphate + ADP in the default. BR22769 (EC 2.4.2.12, 2.4.99.26, 2.7.4.3, 3.1.11.5, 3.1.15.1, 3.1.3.1, 3.1.3.10, 3.1.3.2, 3.1.3.25, 3.1.3.26, 3.1.3.41, 3.1.3.48, 3.1.3.49, 3.1.3.5, 3.1.3.8, 3.1.4.12, 3.1.4.16, 3.1.4.37, 3.4.21.53, 3.4.24.56, 3.4.25.2, 3.6.1.1, 3.6.1.10, 3.6.1.15, 3.6.1.25, 3.6.1.28, 3.6.1.42, 3.6.1.45, 3.6.1.5, 3.6.1.6, 3.6.1.9, 3.6.4.10, 3.6.4.6, 3.6.4.7, 3.6.5.3, 3.6.5.4, 3.6.5.5, 3.6.5.6, 5.6.1.1, 5.6.1.10, 5.6.1.5, 5.6.2.2, 5.6.2.3, 5.6.2.4, 5.6.2.5, 5.6.2.6, 5.6.2.7, 6.3.2.6, 7.1.2.1, 7.1.2.2, 7.2.2.1, 7.2.2.10, 7.2.2.13, 7.2.2.6, 7.3.2.7, 7.4.2.10, 7.4.2.3, 7.4.2.4, 7.4.2.5, 7.4.2.8, 7.5.2.1, 7.6.2.1, 7.6.2.2, 7.6.2.9), no gene assigned.

EC 3.6.4.B1 kinesin K16
- H2O + ATP <-> phosphate + ADP in the default. BR22769 (EC 2.4.2.12, 2.4.99.26, 2.7.4.3, 3.1.11.5, 3.1.15.1, 3.1.3.1, 3.1.3.10, 3.1.3.2, 3.1.3.25, 3.1.3.26, 3.1.3.41, 3.1.3.48, 3.1.3.49, 3.1.3.5, 3.1.3.8, 3.1.4.12, 3.1.4.16, 3.1.4.37, 3.4.21.53, 3.4.24.56, 3.4.25.2, 3.6.1.1, 3.6.1.10, 3.6.1.15, 3.6.1.25, 3.6.1.28, 3.6.1.42, 3.6.1.45, 3.6.1.5, 3.6.1.6, 3.6.1.9, 3.6.4.10, 3.6.4.6, 3.6.4.7, 3.6.5.3, 3.6.5.4, 3.6.5.5, 3.6.5.6, 5.6.1.1, 5.6.1.10, 5.6.1.5, 5.6.2.2, 5.6.2.3, 5.6.2.4, 5.6.2.5, 5.6.2.6, 5.6.2.7, 6.3.2.6, 7.1.2.1, 7.1.2.2, 7.2.2.1, 7.2.2.10, 7.2.2.13, 7.2.2.6, 7.3.2.7, 7.4.2.10, 7.4.2.3, 7.4.2.4, 7.4.2.5, 7.4.2.8, 7.5.2.1, 7.6.2.1, 7.6.2.2, 7.6.2.9), no gene assigned.

EC 3.6.4.B10 chaperonin ATPase (protein-folding, protecting from aggregation, protein stabilizing)
- H2O + ATP <-> phosphate + ADP in the default. BR22769 (EC 2.4.2.12, 2.4.99.26, 2.7.4.3, 3.1.11.5, 3.1.15.1, 3.1.3.1, 3.1.3.10, 3.1.3.2, 3.1.3.25, 3.1.3.26, 3.1.3.41, 3.1.3.48, 3.1.3.49, 3.1.3.5, 3.1.3.8, 3.1.4.12, 3.1.4.16, 3.1.4.37, 3.4.21.53, 3.4.24.56, 3.4.25.2, 3.6.1.1, 3.6.1.10, 3.6.1.15, 3.6.1.25, 3.6.1.28, 3.6.1.42, 3.6.1.45, 3.6.1.5, 3.6.1.6, 3.6.1.9, 3.6.4.10, 3.6.4.6, 3.6.4.7, 3.6.5.3, 3.6.5.4, 3.6.5.5, 3.6.5.6, 5.6.1.1, 5.6.1.10, 5.6.1.5, 5.6.2.2, 5.6.2.3, 5.6.2.4, 5.6.2.5, 5.6.2.6, 5.6.2.7, 6.3.2.6, 7.1.2.1, 7.1.2.2, 7.2.2.1, 7.2.2.10, 7.2.2.13, 7.2.2.6, 7.3.2.7, 7.4.2.10, 7.4.2.3, 7.4.2.4, 7.4.2.5, 7.4.2.8, 7.5.2.1, 7.6.2.1, 7.6.2.2, 7.6.2.9), no gene assigned.

EC 3.6.4.B11 chromosome segregation protein SegA
- H2O + ATP <-> phosphate + ADP in the default. BR22769 (EC 2.4.2.12, 2.4.99.26, 2.7.4.3, 3.1.11.5, 3.1.15.1, 3.1.3.1, 3.1.3.10, 3.1.3.2, 3.1.3.25, 3.1.3.26, 3.1.3.41, 3.1.3.48, 3.1.3.49, 3.1.3.5, 3.1.3.8, 3.1.4.12, 3.1.4.16, 3.1.4.37, 3.4.21.53, 3.4.24.56, 3.4.25.2, 3.6.1.1, 3.6.1.10, 3.6.1.15, 3.6.1.25, 3.6.1.28, 3.6.1.42, 3.6.1.45, 3.6.1.5, 3.6.1.6, 3.6.1.9, 3.6.4.10, 3.6.4.6, 3.6.4.7, 3.6.5.3, 3.6.5.4, 3.6.5.5, 3.6.5.6, 5.6.1.1, 5.6.1.10, 5.6.1.5, 5.6.2.2, 5.6.2.3, 5.6.2.4, 5.6.2.5, 5.6.2.6, 5.6.2.7, 6.3.2.6, 7.1.2.1, 7.1.2.2, 7.2.2.1, 7.2.2.10, 7.2.2.13, 7.2.2.6, 7.3.2.7, 7.4.2.10, 7.4.2.3, 7.4.2.4, 7.4.2.5, 7.4.2.8, 7.5.2.1, 7.6.2.1, 7.6.2.2, 7.6.2.9), no gene assigned.

EC 3.6.4.B4 presynaptic-filament-stabilizing ATPase
- H2O + ATP <-> phosphate + ADP in the default. BR22769 (EC 2.4.2.12, 2.4.99.26, 2.7.4.3, 3.1.11.5, 3.1.15.1, 3.1.3.1, 3.1.3.10, 3.1.3.2, 3.1.3.25, 3.1.3.26, 3.1.3.41, 3.1.3.48, 3.1.3.49, 3.1.3.5, 3.1.3.8, 3.1.4.12, 3.1.4.16, 3.1.4.37, 3.4.21.53, 3.4.24.56, 3.4.25.2, 3.6.1.1, 3.6.1.10, 3.6.1.15, 3.6.1.25, 3.6.1.28, 3.6.1.42, 3.6.1.45, 3.6.1.5, 3.6.1.6, 3.6.1.9, 3.6.4.10, 3.6.4.6, 3.6.4.7, 3.6.5.3, 3.6.5.4, 3.6.5.5, 3.6.5.6, 5.6.1.1, 5.6.1.10, 5.6.1.5, 5.6.2.2, 5.6.2.3, 5.6.2.4, 5.6.2.5, 5.6.2.6, 5.6.2.7, 6.3.2.6, 7.1.2.1, 7.1.2.2, 7.2.2.1, 7.2.2.10, 7.2.2.13, 7.2.2.6, 7.3.2.7, 7.4.2.10, 7.4.2.3, 7.4.2.4, 7.4.2.5, 7.4.2.8, 7.5.2.1, 7.6.2.1, 7.6.2.2, 7.6.2.9), no gene assigned.

EC 3.6.4.B6 archaeal flagellar ATPase
- H2O + ATP <-> phosphate + ADP in the default. BR22769 (EC 2.4.2.12, 2.4.99.26, 2.7.4.3, 3.1.11.5, 3.1.15.1, 3.1.3.1, 3.1.3.10, 3.1.3.2, 3.1.3.25, 3.1.3.26, 3.1.3.41, 3.1.3.48, 3.1.3.49, 3.1.3.5, 3.1.3.8, 3.1.4.12, 3.1.4.16, 3.1.4.37, 3.4.21.53, 3.4.24.56, 3.4.25.2, 3.6.1.1, 3.6.1.10, 3.6.1.15, 3.6.1.25, 3.6.1.28, 3.6.1.42, 3.6.1.45, 3.6.1.5, 3.6.1.6, 3.6.1.9, 3.6.4.10, 3.6.4.6, 3.6.4.7, 3.6.5.3, 3.6.5.4, 3.6.5.5, 3.6.5.6, 5.6.1.1, 5.6.1.10, 5.6.1.5, 5.6.2.2, 5.6.2.3, 5.6.2.4, 5.6.2.5, 5.6.2.6, 5.6.2.7, 6.3.2.6, 7.1.2.1, 7.1.2.2, 7.2.2.1, 7.2.2.10, 7.2.2.13, 7.2.2.6, 7.3.2.7, 7.4.2.10, 7.4.2.3, 7.4.2.4, 7.4.2.5, 7.4.2.8, 7.5.2.1, 7.6.2.1, 7.6.2.2, 7.6.2.9), no gene assigned.

EC 3.6.4.B7 RadA recombinase
- H2O + ATP <-> phosphate + ADP in the default. BR22769 (EC 2.4.2.12, 2.4.99.26, 2.7.4.3, 3.1.11.5, 3.1.15.1, 3.1.3.1, 3.1.3.10, 3.1.3.2, 3.1.3.25, 3.1.3.26, 3.1.3.41, 3.1.3.48, 3.1.3.49, 3.1.3.5, 3.1.3.8, 3.1.4.12, 3.1.4.16, 3.1.4.37, 3.4.21.53, 3.4.24.56, 3.4.25.2, 3.6.1.1, 3.6.1.10, 3.6.1.15, 3.6.1.25, 3.6.1.28, 3.6.1.42, 3.6.1.45, 3.6.1.5, 3.6.1.6, 3.6.1.9, 3.6.4.10, 3.6.4.6, 3.6.4.7, 3.6.5.3, 3.6.5.4, 3.6.5.5, 3.6.5.6, 5.6.1.1, 5.6.1.10, 5.6.1.5, 5.6.2.2, 5.6.2.3, 5.6.2.4, 5.6.2.5, 5.6.2.6, 5.6.2.7, 6.3.2.6, 7.1.2.1, 7.1.2.2, 7.2.2.1, 7.2.2.10, 7.2.2.13, 7.2.2.6, 7.3.2.7, 7.4.2.10, 7.4.2.3, 7.4.2.4, 7.4.2.5, 7.4.2.8, 7.5.2.1, 7.6.2.1, 7.6.2.2, 7.6.2.9), no gene assigned.

EC 3.6.4.B8 clamp-loader complex
- H2O + ATP <-> phosphate + ADP in the default. BR22769 (EC 2.4.2.12, 2.4.99.26, 2.7.4.3, 3.1.11.5, 3.1.15.1, 3.1.3.1, 3.1.3.10, 3.1.3.2, 3.1.3.25, 3.1.3.26, 3.1.3.41, 3.1.3.48, 3.1.3.49, 3.1.3.5, 3.1.3.8, 3.1.4.12, 3.1.4.16, 3.1.4.37, 3.4.21.53, 3.4.24.56, 3.4.25.2, 3.6.1.1, 3.6.1.10, 3.6.1.15, 3.6.1.25, 3.6.1.28, 3.6.1.42, 3.6.1.45, 3.6.1.5, 3.6.1.6, 3.6.1.9, 3.6.4.10, 3.6.4.6, 3.6.4.7, 3.6.5.3, 3.6.5.4, 3.6.5.5, 3.6.5.6, 5.6.1.1, 5.6.1.10, 5.6.1.5, 5.6.2.2, 5.6.2.3, 5.6.2.4, 5.6.2.5, 5.6.2.6, 5.6.2.7, 6.3.2.6, 7.1.2.1, 7.1.2.2, 7.2.2.1, 7.2.2.10, 7.2.2.13, 7.2.2.6, 7.3.2.7, 7.4.2.10, 7.4.2.3, 7.4.2.4, 7.4.2.5, 7.4.2.8, 7.5.2.1, 7.6.2.1, 7.6.2.2, 7.6.2.9), no gene assigned.

EC 3.6.4.B9 Rad54 translocase
- H2O + ATP <-> phosphate + ADP in the default. BR22769 (EC 2.4.2.12, 2.4.99.26, 2.7.4.3, 3.1.11.5, 3.1.15.1, 3.1.3.1, 3.1.3.10, 3.1.3.2, 3.1.3.25, 3.1.3.26, 3.1.3.41, 3.1.3.48, 3.1.3.49, 3.1.3.5, 3.1.3.8, 3.1.4.12, 3.1.4.16, 3.1.4.37, 3.4.21.53, 3.4.24.56, 3.4.25.2, 3.6.1.1, 3.6.1.10, 3.6.1.15, 3.6.1.25, 3.6.1.28, 3.6.1.42, 3.6.1.45, 3.6.1.5, 3.6.1.6, 3.6.1.9, 3.6.4.10, 3.6.4.6, 3.6.4.7, 3.6.5.3, 3.6.5.4, 3.6.5.5, 3.6.5.6, 5.6.1.1, 5.6.1.10, 5.6.1.5, 5.6.2.2, 5.6.2.3, 5.6.2.4, 5.6.2.5, 5.6.2.6, 5.6.2.7, 6.3.2.6, 7.1.2.1, 7.1.2.2, 7.2.2.1, 7.2.2.10, 7.2.2.13, 7.2.2.6, 7.3.2.7, 7.4.2.10, 7.4.2.3, 7.4.2.4, 7.4.2.5, 7.4.2.8, 7.5.2.1, 7.6.2.1, 7.6.2.2, 7.6.2.9), no gene assigned.

EC 3.6.5.3 protein-synthesizing GTPase
- H2O + ATP <-> phosphate + ADP in the default. BR22769 (EC 2.4.2.12, 2.4.99.26, 2.7.4.3, 3.1.11.5, 3.1.15.1, 3.1.3.1, 3.1.3.10, 3.1.3.2, 3.1.3.25, 3.1.3.26, 3.1.3.41, 3.1.3.48, 3.1.3.49, 3.1.3.5, 3.1.3.8, 3.1.4.12, 3.1.4.16, 3.1.4.37, 3.4.21.53, 3.4.24.56, 3.4.25.2, 3.6.1.1, 3.6.1.10, 3.6.1.15, 3.6.1.25, 3.6.1.28, 3.6.1.42, 3.6.1.45, 3.6.1.5, 3.6.1.6, 3.6.1.9, 3.6.4.10, 3.6.4.6, 3.6.4.7, 3.6.5.3, 3.6.5.4, 3.6.5.5, 3.6.5.6, 5.6.1.1, 5.6.1.10, 5.6.1.5, 5.6.2.2, 5.6.2.3, 5.6.2.4, 5.6.2.5, 5.6.2.6, 5.6.2.7, 6.3.2.6, 7.1.2.1, 7.1.2.2, 7.2.2.1, 7.2.2.10, 7.2.2.13, 7.2.2.6, 7.3.2.7, 7.4.2.10, 7.4.2.3, 7.4.2.4, 7.4.2.5, 7.4.2.8, 7.5.2.1, 7.6.2.1, 7.6.2.2, 7.6.2.9), no gene assigned.

EC 3.6.5.4 signal-recognition-particle GTPase
- H2O + ATP <-> phosphate + ADP in the default. BR22769 (EC 2.4.2.12, 2.4.99.26, 2.7.4.3, 3.1.11.5, 3.1.15.1, 3.1.3.1, 3.1.3.10, 3.1.3.2, 3.1.3.25, 3.1.3.26, 3.1.3.41, 3.1.3.48, 3.1.3.49, 3.1.3.5, 3.1.3.8, 3.1.4.12, 3.1.4.16, 3.1.4.37, 3.4.21.53, 3.4.24.56, 3.4.25.2, 3.6.1.1, 3.6.1.10, 3.6.1.15, 3.6.1.25, 3.6.1.28, 3.6.1.42, 3.6.1.45, 3.6.1.5, 3.6.1.6, 3.6.1.9, 3.6.4.10, 3.6.4.6, 3.6.4.7, 3.6.5.3, 3.6.5.4, 3.6.5.5, 3.6.5.6, 5.6.1.1, 5.6.1.10, 5.6.1.5, 5.6.2.2, 5.6.2.3, 5.6.2.4, 5.6.2.5, 5.6.2.6, 5.6.2.7, 6.3.2.6, 7.1.2.1, 7.1.2.2, 7.2.2.1, 7.2.2.10, 7.2.2.13, 7.2.2.6, 7.3.2.7, 7.4.2.10, 7.4.2.3, 7.4.2.4, 7.4.2.5, 7.4.2.8, 7.5.2.1, 7.6.2.1, 7.6.2.2, 7.6.2.9), no gene assigned.

EC 3.6.5.5 dynamin GTPase
- H2O + ATP <-> phosphate + ADP in the default. BR22769 (EC 2.4.2.12, 2.4.99.26, 2.7.4.3, 3.1.11.5, 3.1.15.1, 3.1.3.1, 3.1.3.10, 3.1.3.2, 3.1.3.25, 3.1.3.26, 3.1.3.41, 3.1.3.48, 3.1.3.49, 3.1.3.5, 3.1.3.8, 3.1.4.12, 3.1.4.16, 3.1.4.37, 3.4.21.53, 3.4.24.56, 3.4.25.2, 3.6.1.1, 3.6.1.10, 3.6.1.15, 3.6.1.25, 3.6.1.28, 3.6.1.42, 3.6.1.45, 3.6.1.5, 3.6.1.6, 3.6.1.9, 3.6.4.10, 3.6.4.6, 3.6.4.7, 3.6.5.3, 3.6.5.4, 3.6.5.5, 3.6.5.6, 5.6.1.1, 5.6.1.10, 5.6.1.5, 5.6.2.2, 5.6.2.3, 5.6.2.4, 5.6.2.5, 5.6.2.6, 5.6.2.7, 6.3.2.6, 7.1.2.1, 7.1.2.2, 7.2.2.1, 7.2.2.10, 7.2.2.13, 7.2.2.6, 7.3.2.7, 7.4.2.10, 7.4.2.3, 7.4.2.4, 7.4.2.5, 7.4.2.8, 7.5.2.1, 7.6.2.1, 7.6.2.2, 7.6.2.9), no gene assigned.

EC 3.6.5.6 tubulin GTPase
- H2O + ATP <-> phosphate + ADP in the default. BR22769 (EC 2.4.2.12, 2.4.99.26, 2.7.4.3, 3.1.11.5, 3.1.15.1, 3.1.3.1, 3.1.3.10, 3.1.3.2, 3.1.3.25, 3.1.3.26, 3.1.3.41, 3.1.3.48, 3.1.3.49, 3.1.3.5, 3.1.3.8, 3.1.4.12, 3.1.4.16, 3.1.4.37, 3.4.21.53, 3.4.24.56, 3.4.25.2, 3.6.1.1, 3.6.1.10, 3.6.1.15, 3.6.1.25, 3.6.1.28, 3.6.1.42, 3.6.1.45, 3.6.1.5, 3.6.1.6, 3.6.1.9, 3.6.4.10, 3.6.4.6, 3.6.4.7, 3.6.5.3, 3.6.5.4, 3.6.5.5, 3.6.5.6, 5.6.1.1, 5.6.1.10, 5.6.1.5, 5.6.2.2, 5.6.2.3, 5.6.2.4, 5.6.2.5, 5.6.2.6, 5.6.2.7, 6.3.2.6, 7.1.2.1, 7.1.2.2, 7.2.2.1, 7.2.2.10, 7.2.2.13, 7.2.2.6, 7.3.2.7, 7.4.2.10, 7.4.2.3, 7.4.2.4, 7.4.2.5, 7.4.2.8, 7.5.2.1, 7.6.2.1, 7.6.2.2, 7.6.2.9), no gene assigned.

EC 5.6.1.1 microtubule-severing ATPase
- H2O + ATP <-> phosphate + ADP in the default. BR22769 (EC 2.4.2.12, 2.4.99.26, 2.7.4.3, 3.1.11.5, 3.1.15.1, 3.1.3.1, 3.1.3.10, 3.1.3.2, 3.1.3.25, 3.1.3.26, 3.1.3.41, 3.1.3.48, 3.1.3.49, 3.1.3.5, 3.1.3.8, 3.1.4.12, 3.1.4.16, 3.1.4.37, 3.4.21.53, 3.4.24.56, 3.4.25.2, 3.6.1.1, 3.6.1.10, 3.6.1.15, 3.6.1.25, 3.6.1.28, 3.6.1.42, 3.6.1.45, 3.6.1.5, 3.6.1.6, 3.6.1.9, 3.6.4.10, 3.6.4.6, 3.6.4.7, 3.6.5.3, 3.6.5.4, 3.6.5.5, 3.6.5.6, 5.6.1.1, 5.6.1.10, 5.6.1.5, 5.6.2.2, 5.6.2.3, 5.6.2.4, 5.6.2.5, 5.6.2.6, 5.6.2.7, 6.3.2.6, 7.1.2.1, 7.1.2.2, 7.2.2.1, 7.2.2.10, 7.2.2.13, 7.2.2.6, 7.3.2.7, 7.4.2.10, 7.4.2.3, 7.4.2.4, 7.4.2.5, 7.4.2.8, 7.5.2.1, 7.6.2.1, 7.6.2.2, 7.6.2.9), no gene assigned.

EC 5.6.1.10 non-chaperonin molecular chaperone ATPase
- H2O + ATP <-> phosphate + ADP in the default. BR22769 (EC 2.4.2.12, 2.4.99.26, 2.7.4.3, 3.1.11.5, 3.1.15.1, 3.1.3.1, 3.1.3.10, 3.1.3.2, 3.1.3.25, 3.1.3.26, 3.1.3.41, 3.1.3.48, 3.1.3.49, 3.1.3.5, 3.1.3.8, 3.1.4.12, 3.1.4.16, 3.1.4.37, 3.4.21.53, 3.4.24.56, 3.4.25.2, 3.6.1.1, 3.6.1.10, 3.6.1.15, 3.6.1.25, 3.6.1.28, 3.6.1.42, 3.6.1.45, 3.6.1.5, 3.6.1.6, 3.6.1.9, 3.6.4.10, 3.6.4.6, 3.6.4.7, 3.6.5.3, 3.6.5.4, 3.6.5.5, 3.6.5.6, 5.6.1.1, 5.6.1.10, 5.6.1.5, 5.6.2.2, 5.6.2.3, 5.6.2.4, 5.6.2.5, 5.6.2.6, 5.6.2.7, 6.3.2.6, 7.1.2.1, 7.1.2.2, 7.2.2.1, 7.2.2.10, 7.2.2.13, 7.2.2.6, 7.3.2.7, 7.4.2.10, 7.4.2.3, 7.4.2.4, 7.4.2.5, 7.4.2.8, 7.5.2.1, 7.6.2.1, 7.6.2.2, 7.6.2.9), no gene assigned.

EC 5.6.1.5 proteasome ATPase
- H2O + ATP <-> phosphate + ADP in the default. BR22769 (EC 2.4.2.12, 2.4.99.26, 2.7.4.3, 3.1.11.5, 3.1.15.1, 3.1.3.1, 3.1.3.10, 3.1.3.2, 3.1.3.25, 3.1.3.26, 3.1.3.41, 3.1.3.48, 3.1.3.49, 3.1.3.5, 3.1.3.8, 3.1.4.12, 3.1.4.16, 3.1.4.37, 3.4.21.53, 3.4.24.56, 3.4.25.2, 3.6.1.1, 3.6.1.10, 3.6.1.15, 3.6.1.25, 3.6.1.28, 3.6.1.42, 3.6.1.45, 3.6.1.5, 3.6.1.6, 3.6.1.9, 3.6.4.10, 3.6.4.6, 3.6.4.7, 3.6.5.3, 3.6.5.4, 3.6.5.5, 3.6.5.6, 5.6.1.1, 5.6.1.10, 5.6.1.5, 5.6.2.2, 5.6.2.3, 5.6.2.4, 5.6.2.5, 5.6.2.6, 5.6.2.7, 6.3.2.6, 7.1.2.1, 7.1.2.2, 7.2.2.1, 7.2.2.10, 7.2.2.13, 7.2.2.6, 7.3.2.7, 7.4.2.10, 7.4.2.3, 7.4.2.4, 7.4.2.5, 7.4.2.8, 7.5.2.1, 7.6.2.1, 7.6.2.2, 7.6.2.9), no gene assigned.

EC 5.6.2.2 DNA topoisomerase (ATP-hydrolysing)
- H2O + ATP <-> phosphate + ADP in the default. BR22769 (EC 2.4.2.12, 2.4.99.26, 2.7.4.3, 3.1.11.5, 3.1.15.1, 3.1.3.1, 3.1.3.10, 3.1.3.2, 3.1.3.25, 3.1.3.26, 3.1.3.41, 3.1.3.48, 3.1.3.49, 3.1.3.5, 3.1.3.8, 3.1.4.12, 3.1.4.16, 3.1.4.37, 3.4.21.53, 3.4.24.56, 3.4.25.2, 3.6.1.1, 3.6.1.10, 3.6.1.15, 3.6.1.25, 3.6.1.28, 3.6.1.42, 3.6.1.45, 3.6.1.5, 3.6.1.6, 3.6.1.9, 3.6.4.10, 3.6.4.6, 3.6.4.7, 3.6.5.3, 3.6.5.4, 3.6.5.5, 3.6.5.6, 5.6.1.1, 5.6.1.10, 5.6.1.5, 5.6.2.2, 5.6.2.3, 5.6.2.4, 5.6.2.5, 5.6.2.6, 5.6.2.7, 6.3.2.6, 7.1.2.1, 7.1.2.2, 7.2.2.1, 7.2.2.10, 7.2.2.13, 7.2.2.6, 7.3.2.7, 7.4.2.10, 7.4.2.3, 7.4.2.4, 7.4.2.5, 7.4.2.8, 7.5.2.1, 7.6.2.1, 7.6.2.2, 7.6.2.9), no gene assigned.

EC 5.6.2.3 DNA 5'-3' helicase
- H2O + ATP <-> phosphate + ADP in the default. BR22769 (EC 2.4.2.12, 2.4.99.26, 2.7.4.3, 3.1.11.5, 3.1.15.1, 3.1.3.1, 3.1.3.10, 3.1.3.2, 3.1.3.25, 3.1.3.26, 3.1.3.41, 3.1.3.48, 3.1.3.49, 3.1.3.5, 3.1.3.8, 3.1.4.12, 3.1.4.16, 3.1.4.37, 3.4.21.53, 3.4.24.56, 3.4.25.2, 3.6.1.1, 3.6.1.10, 3.6.1.15, 3.6.1.25, 3.6.1.28, 3.6.1.42, 3.6.1.45, 3.6.1.5, 3.6.1.6, 3.6.1.9, 3.6.4.10, 3.6.4.6, 3.6.4.7, 3.6.5.3, 3.6.5.4, 3.6.5.5, 3.6.5.6, 5.6.1.1, 5.6.1.10, 5.6.1.5, 5.6.2.2, 5.6.2.3, 5.6.2.4, 5.6.2.5, 5.6.2.6, 5.6.2.7, 6.3.2.6, 7.1.2.1, 7.1.2.2, 7.2.2.1, 7.2.2.10, 7.2.2.13, 7.2.2.6, 7.3.2.7, 7.4.2.10, 7.4.2.3, 7.4.2.4, 7.4.2.5, 7.4.2.8, 7.5.2.1, 7.6.2.1, 7.6.2.2, 7.6.2.9), no gene assigned.

EC 5.6.2.4 DNA 3'-5' helicase
- H2O + ATP <-> phosphate + ADP in the default. BR22769 (EC 2.4.2.12, 2.4.99.26, 2.7.4.3, 3.1.11.5, 3.1.15.1, 3.1.3.1, 3.1.3.10, 3.1.3.2, 3.1.3.25, 3.1.3.26, 3.1.3.41, 3.1.3.48, 3.1.3.49, 3.1.3.5, 3.1.3.8, 3.1.4.12, 3.1.4.16, 3.1.4.37, 3.4.21.53, 3.4.24.56, 3.4.25.2, 3.6.1.1, 3.6.1.10, 3.6.1.15, 3.6.1.25, 3.6.1.28, 3.6.1.42, 3.6.1.45, 3.6.1.5, 3.6.1.6, 3.6.1.9, 3.6.4.10, 3.6.4.6, 3.6.4.7, 3.6.5.3, 3.6.5.4, 3.6.5.5, 3.6.5.6, 5.6.1.1, 5.6.1.10, 5.6.1.5, 5.6.2.2, 5.6.2.3, 5.6.2.4, 5.6.2.5, 5.6.2.6, 5.6.2.7, 6.3.2.6, 7.1.2.1, 7.1.2.2, 7.2.2.1, 7.2.2.10, 7.2.2.13, 7.2.2.6, 7.3.2.7, 7.4.2.10, 7.4.2.3, 7.4.2.4, 7.4.2.5, 7.4.2.8, 7.5.2.1, 7.6.2.1, 7.6.2.2, 7.6.2.9), no gene assigned.

EC 5.6.2.5 RNA 5'-3' helicase
- H2O + ATP <-> phosphate + ADP in the default. BR22769 (EC 2.4.2.12, 2.4.99.26, 2.7.4.3, 3.1.11.5, 3.1.15.1, 3.1.3.1, 3.1.3.10, 3.1.3.2, 3.1.3.25, 3.1.3.26, 3.1.3.41, 3.1.3.48, 3.1.3.49, 3.1.3.5, 3.1.3.8, 3.1.4.12, 3.1.4.16, 3.1.4.37, 3.4.21.53, 3.4.24.56, 3.4.25.2, 3.6.1.1, 3.6.1.10, 3.6.1.15, 3.6.1.25, 3.6.1.28, 3.6.1.42, 3.6.1.45, 3.6.1.5, 3.6.1.6, 3.6.1.9, 3.6.4.10, 3.6.4.6, 3.6.4.7, 3.6.5.3, 3.6.5.4, 3.6.5.5, 3.6.5.6, 5.6.1.1, 5.6.1.10, 5.6.1.5, 5.6.2.2, 5.6.2.3, 5.6.2.4, 5.6.2.5, 5.6.2.6, 5.6.2.7, 6.3.2.6, 7.1.2.1, 7.1.2.2, 7.2.2.1, 7.2.2.10, 7.2.2.13, 7.2.2.6, 7.3.2.7, 7.4.2.10, 7.4.2.3, 7.4.2.4, 7.4.2.5, 7.4.2.8, 7.5.2.1, 7.6.2.1, 7.6.2.2, 7.6.2.9), no gene assigned.